A KEGG organism pathway
Organism: Polaribacter litorisediminis (Prokaryotes > Bacteria > Bacteroidota > Polaribacter) (part 2 of 2)
Projected from a reference pathway through KEGG orthologs, so not all of it need apply to this organism.

[Further reactions]
* Phoenicoxanthin <=> Astaxanthin. Phoenicoxanthin + 2 Reduced ferredoxin + H+ + Oxygen <=> Astaxanthin + 2 Oxidized ferredoxin + H2O (R07572, EC 1.14.15.24). Catalysed by beta-carotene 3-hydroxylase: K8354_06350.
* L-Arogenate <=> L-Phenylalanine. L-Arogenate <=> L-Phenylalanine + H2O + CO2 (R00691, EC 4.2.1.51). Catalysed by prephenate dehydratase: K8354_00435.
* trans,trans-Farnesyl diphosphate <=> di-trans,poly-cis-Undecaprenyl diphosphate. trans,trans-Farnesyl diphosphate + 8 Isopentenyl diphosphate <=> di-trans,poly-cis-Undecaprenyl diphosphate + 8 Diphosphate (R06447, EC 2.5.1.31). Catalysed by undecaprenyl diphosphate synthase: K8354_00905.
* trans,trans-Farnesyl diphosphate <=> all-trans-Octaprenyl diphosphate. trans,trans-Farnesyl diphosphate + 5 Isopentenyl diphosphate <=> all-trans-Octaprenyl diphosphate + 5 Diphosphate (R09248, EC 2.5.1.90). Catalysed by octaprenyl-diphosphate synthase: K8354_00990.
* S-Farnesyl protein <=> Protein C-terminal S-farnesyl-L-cysteine. S-Farnesyl protein + H2O <=> Protein C-terminal S-farnesyl-L-cysteine + Peptide (R09845, EC 3.4.24.84). Catalysed by STE24 endopeptidase: K8354_05260.
* Acyl-carrier protein + Malonyl-CoA <=> Malonyl-[acyl-carrier protein]. Malonyl-CoA + Acyl-carrier protein <=> CoA + Malonyl-[acyl-carrier protein] (R01626, EC 2.3.1.39). Catalysed by [acyl-carrier-protein] S-malonyltransferase: fabD (K8354_11795).
* Acetyl-CoA <=> Malonyl-CoA. ATP + Acetyl-CoA + HCO3- <=> ADP + Orthophosphate + Malonyl-CoA (R00742, EC 6.4.1.2). Catalysed by acetyl-CoA carboxylase, biotin carboxylase subunit: accC (K8354_17915); acetyl-CoA carboxylase carboxyl transferase subunit alpha: K8354_07825; acetyl-CoA carboxylase carboxyl transferase subunit beta: accD (K8354_12675); acetyl-CoA carboxylase biotin carboxyl carrier protein: accB (K8354_17910).
* Acetate <=> Acetyl-CoA. ATP + Acetate + CoA <=> AMP + Diphosphate + Acetyl-CoA (R00235, EC 6.2.1.1). Catalysed by acetyl-CoA synthetase: acs (K8354_04025).
* Propanoyl-CoA + Acetyl-CoA <=> 2-Methylacetoacetyl-CoA. Propanoyl-CoA + Acetyl-CoA <=> CoA + 2-Methylacetoacetyl-CoA (R00927, EC 2.3.1.16). Catalysed by acetyl-CoA acyltransferase: K8354_10185.
* cis-beta-D-Glucosyl-2-hydroxycinnamate <=> cis-2-Hydroxycinnamate. cis-beta-D-Glucosyl-2-hydroxycinnamate + H2O <=> cis-2-Hydroxycinnamate + D-Glucose (R04998, EC 3.2.1.21). Catalysed by beta-glucosidase: K8354_04985, K8354_12995.
* Acetaldehyde <=> Acetate. Acetaldehyde + NADP+ + H2O <=> Acetate + NADPH + H+ (R00711, EC 1.2.1.-). Catalysed by aldehyde dehydrogenase: K8354_06395.
* Malonyl-CoA <=> Dodecanoyl-[acyl-carrier protein]. Malonyl-CoA + Acetyl-CoA <=> Dodecanoyl-[acyl-carrier protein] (R11671). Catalysed by 3-oxoacyl-[acyl-carrier protein] reductase: K8354_01560, fabG (K8354_07335), K8354_09315; enoyl-[acyl-carrier protein] reductase I: K8354_04140; [acyl-carrier-protein] S-malonyltransferase: fabD.
* L-Aspartate <=> Oxaloacetate. L-Aspartate + 2-Oxoglutarate <=> Oxaloacetate + L-Glutamate (R00355, EC 2.6.1.1). Catalysed by aspartate aminotransferase: K8354_08435, K8354_11170.
* Oxaloacetate <=> Phosphoenolpyruvate. ATP + Oxaloacetate <=> ADP + Phosphoenolpyruvate + CO2 (R00341, EC 4.1.1.49). Catalysed by phosphoenolpyruvate carboxykinase (ATP): pckA (K8354_05520), pckA (K8354_12425).
* 2,3-Bis-(O-geranylgeranyl)-sn-glycerol 1-phosphate <=> 2,3-Bis-(O-phytanyl)-sn-glycerol 1-phosphate. 2,3-Bis-(O-phytanyl)-sn-glycerol 1-phosphate + 8 NAD+ <=> 2,3-Bis-(O-geranylgeranyl)-sn-glycerol 1-phosphate + 8 NADH + 8 H+ (R10325, EC 1.3.1.101). Catalysed by digeranylgeranylglycerophospholipid reductase: K8354_10745.
* 2,3-Bis-(O-geranylgeranyl)-sn-glycerol 1-phosphate <=> 2,3-Bis-(O-phytanyl)-sn-glycerol 1-phosphate. 2,3-Bis-(O-phytanyl)-sn-glycerol 1-phosphate + 8 NADP+ <=> 2,3-Bis-(O-geranylgeranyl)-sn-glycerol 1-phosphate + 8 NADPH + 8 H+ (R10326, EC 1.3.1.101). Catalysed by digeranylgeranylglycerophospholipid reductase: K8354_10745.
* 2,3-Bis-(O-geranylgeranyl)-sn-glycerol 1-phosphate <=> 2,3-Bis-(O-phytanyl)-sn-glycerol 1-phosphate. 2,3-Bis-(O-phytanyl)-sn-glycerol 1-phosphate + Acceptor <=> 2,3-Bis-(O-geranylgeranyl)-sn-glycerol 1-phosphate + Reduced acceptor (R10331, EC 1.3.7.11). Catalysed by digeranylgeranylglycerophospholipid reductase: K8354_10745.
* Pyruvate <=> Phosphoenolpyruvate. ATP + Pyruvate + H2O <=> AMP + Phosphoenolpyruvate + Orthophosphate (R00199, EC 2.7.9.2). Catalysed by pyruvate, water dikinase: ppsA (K8354_18210).
* Pyruvate <=> Phosphoenolpyruvate. ATP + Pyruvate <=> ADP + Phosphoenolpyruvate (R00200, EC 2.7.1.40). Catalysed by pyruvate kinase: pyk (K8354_16710).
* Pyruvate <=> Acetyl-CoA. Pyruvate + CoA + NAD+ <=> Acetyl-CoA + CO2 + NADH + H+ (R00209, EC 1.2.1.104). Catalysed by pyruvate dehydrogenase E1 component subunit alpha: pdhA (K8354_07760); pyruvate dehydrogenase E1 component subunit beta: K8354_12370; dihydrolipoyl dehydrogenase: lpdA; pyruvate dehydrogenase E2 component (dihydrolipoyllysine-residue acetyltransferase): K8354_07765.
* Sinapyl alcohol <=> Syringyl lignin (R03919, EC 1.11.1.21). Catalysed by catalase-peroxidase: katG (K8354_06970), katG (K8354_10105).
* L-Tyrosine <=> 3-(4-Hydroxyphenyl)pyruvate. L-Tyrosine + 2-Oxoglutarate <=> 3-(4-Hydroxyphenyl)pyruvate + L-Glutamate (R00734, EC 2.6.1.1, 2.6.1.9). Catalysed by aspartate aminotransferase: K8354_08435, K8354_11170; histidinol-phosphate aminotransferase: hisC.
* Coniferyl alcohol <=> Guaiacyl lignin (R02596, EC 1.11.1.21). Catalysed by catalase-peroxidase: katG.
* 4-Coumaryl alcohol <=> p-Hydroxyphenyl lignin (R04007, EC 1.11.1.21). Catalysed by catalase-peroxidase: katG.
* all-trans-Neurosporene <=> beta-Zeacarotene (R04801, EC 5.5.1.19). Catalysed by lycopene beta-cyclase: K8354_08840.
* Dimethylallyl diphosphate <=> tRNA containing 6-isopentenyladenosine. Dimethylallyl diphosphate + tRNA adenine <=> Diphosphate + tRNA containing 6-isopentenyladenosine (R01122, EC 2.5.1.75). Catalysed by tRNA dimethylallyltransferase: miaA (K8354_06780).
* 2-Oxoglutarate <=> Succinyl-CoA. 2-Oxoglutarate + CoA + NAD+ <=> Succinyl-CoA + CO2 + NADH + H+ (R08549, EC 1.2.1.105). Catalysed by 2-oxoglutarate dehydrogenase E1 component: K8354_15205; dihydrolipoyl dehydrogenase: lpdA; 2-oxoglutarate dehydrogenase E2 component (dihydrolipoamide succinyltransferase): K8354_02135, odhB (K8354_15210).
* L-Glutamate <=> 2-Oxoglutarate. 2 L-Glutamate + NADP+ <=> L-Glutamine + 2-Oxoglutarate + NADPH + H+ (R00114, EC 1.4.1.13). Catalysed by glutamate synthase (NADPH) large chain: gltB (K8354_10830); glutamate synthase (NADPH) small chain: K8354_10835.
* L-Glutamate <=> L-Glutamyl 5-phosphate. ATP + L-Glutamate <=> ADP + L-Glutamyl 5-phosphate (R00239, EC 2.7.2.11). Catalysed by glutamate 5-kinase: proB (K8354_07875), proB (K8354_08790).
* N-Acetyl-L-glutamate <=> N-Acetyl-L-glutamate 5-phosphate. ATP + N-Acetyl-L-glutamate <=> ADP + N-Acetyl-L-glutamate 5-phosphate (R02649, EC 2.7.2.8). Catalysed by acetylglutamate kinase: argB (K8354_08800).
* Uroporphyrinogen I <=> Coproporphyrinogen I. Uroporphyrinogen I <=> Coproporphyrinogen I + 4 CO2 (R04972, EC 4.1.1.37). Catalysed by uroporphyrinogen decarboxylase: hemE.
* Protoporphyrin <=> Magnesium protoporphyrin. ATP + Protoporphyrin + Magnesium cation + H2O <=> ADP + Orthophosphate + Magnesium protoporphyrin + 2 H+ (R03877, EC 6.6.1.1). Catalysed by magnesium chelatase subunit I: K8354_01830.
* Heme <=> Heme O. Heme + H2O + trans,trans-Farnesyl diphosphate <=> Heme O + Diphosphate (R07411, EC 2.5.1.141). Catalysed by heme o synthase: cyoE (K8354_11755).
* Heme O <=> Heme A. Heme O + H2O + 2 Acceptor <=> Heme A + 2 Reduced acceptor (R07412, EC 1.17.99.9). Catalysed by heme a synthase: K8354_11455.
* 3-Phospho-D-glycerate <=> 3-Phospho-D-glyceroyl phosphate. ATP + 3-Phospho-D-glycerate <=> ADP + 3-Phospho-D-glyceroyl phosphate (R01512, EC 2.7.2.3). Catalysed by phosphoglycerate kinase: K8354_17875.
* 3-Phospho-D-glycerate <=> 3-Phosphonooxypyruvate. 3-Phospho-D-glycerate + NAD+ <=> 3-Phosphonooxypyruvate + NADH + H+ (R01513, EC 1.1.1.95). Catalysed by D-3-phosphoglycerate dehydrogenase / 2-oxoglutarate reductase: serA (K8354_01525), K8354_06720, K8354_15525.
* L-Serine <=> Pyruvate. L-Serine <=> Pyruvate + Ammonia (R00220, EC 4.3.1.17, 4.3.1.19). Catalysed by L-serine dehydratase: K8354_01625; threonine dehydratase: ilvA (K8354_14505).
* O-Phospho-L-serine <=> 3-Phosphonooxypyruvate. O-Phospho-L-serine + 2-Oxoglutarate <=> 3-Phosphonooxypyruvate + L-Glutamate (R04173, EC 2.6.1.52). Catalysed by phosphoserine aminotransferase: serC (K8354_06715).
* L-Serine <=> L-Cysteine. L-Serine + Hydrogen sulfide <=> L-Cysteine + H2O (R00891, EC 4.2.1.22). Catalysed by cystathionine beta-synthase: K8354_05665, K8354_10330.
* L-Serine <=> L-Cystathionine. L-Serine + L-Homocysteine <=> L-Cystathionine + H2O (R01290, EC 4.2.1.22). Catalysed by cystathionine beta-synthase: K8354_05665, K8354_10330.
* L-Cystathionine <=> L-Homocysteine. L-Cystathionine + H2O <=> L-Homocysteine + Ammonia + Pyruvate (R01286, EC 4.4.1.13). Catalysed by cysteine-S-conjugate beta-lyase: K8354_05515, K8354_13630.
* L-Homocysteine <=> L-Methionine. 5-Methyltetrahydrofolate + L-Homocysteine <=> Tetrahydrofolate + L-Methionine (R00946, EC 2.1.1.13). Catalysed by 5-methyltetrahydrofolate--homocysteine methyltransferase: K8354_12970, K8354_12975.
* 2-(2'-Methylthio)ethylmalic acid <=> 3-(2'-Methylthio)ethylmalic acid (R08620, EC 4.2.1.170). Catalysed by 3-isopropylmalate/(R)-2-methylmalate dehydratase large subunit: leuC.
* 2-Oxo-5-methylthiopentanoic acid <=> Homomethionine. 2-Oxo-5-methylthiopentanoic acid + L-Amino acid <=> Homomethionine + 2-Oxo acid (R08622, EC 2.6.1.-). Catalysed by branched-chain amino acid aminotransferase: K8354_04700, K8354_12275.
* 2-Phospho-D-glycerate <=> Phosphoenolpyruvate. 2-Phospho-D-glycerate <=> Phosphoenolpyruvate + H2O (R00658, EC 4.2.1.11). Catalysed by enolase 1/2/3: eno (K8354_01415).
* 2-Phospho-D-glycerate <=> 3-Phospho-D-glycerate (R01518, EC 5.4.2.11, 5.4.2.12). Catalysed by 2,3-bisphosphoglycerate-dependent phosphoglycerate mutase: gpmA (K8354_18160); 2,3-bisphosphoglycerate-independent phosphoglycerate mutase: gpmI (K8354_13500).
* Ammonia <=> L-Glutamine. L-Glutamine + H2O <=> L-Glutamate + Ammonia (R00256, EC 3.5.1.2, 6.3.5.5). Catalysed by glutaminase: K8354_11145; carbamoyl-phosphate synthase large subunit: carB, K8354_12865; carbamoyl-phosphate synthase small subunit: carA.
* L-Proline <=> (S)-1-Pyrroline-5-carboxylate. L-Proline + NAD+ <=> (S)-1-Pyrroline-5-carboxylate + NADH + H+ (R01248, EC 1.5.1.2). Catalysed by pyrroline-5-carboxylate reductase: proC (K8354_07870), proC (K8354_08780).
* L-Proline <=> (S)-1-Pyrroline-5-carboxylate. L-Proline + NADP+ <=> (S)-1-Pyrroline-5-carboxylate + NADPH + H+ (R01251, EC 1.5.1.2). Catalysed by pyrroline-5-carboxylate reductase: proC.
* L-Proline <=> (S)-1-Pyrroline-5-carboxylate. L-Proline + Quinone <=> (S)-1-Pyrroline-5-carboxylate + Hydroquinone (R01253, EC 1.5.5.2). Catalysed by proline dehydrogenase: K8354_09030, K8354_14385.
* ATP + Glycerol <=> ADP + sn-Glycerol 3-phosphate (R00847, EC 2.7.1.30). Catalysed by glycerol kinase: glpK (K8354_01980).
* CDP-diacylglycerol <=> Phosphatidylserine. CDP-diacylglycerol + L-Serine <=> CMP + Phosphatidylserine (R01800, EC 2.7.8.8). Catalysed by CDP-diacylglycerol---serine O-phosphatidyltransferase: K8354_08610.
* Phosphatidylserine <=> Phosphatidylethanolamine. Phosphatidylserine <=> Phosphatidylethanolamine + CO2 (R02055, EC 4.1.1.65). Catalysed by phosphatidylserine decarboxylase: K8354_01800.
* Phosphatidate <=> CDP-diacylglycerol. CTP + Phosphatidate <=> Diphosphate + CDP-diacylglycerol (R01799, EC 2.7.7.41). Catalysed by phosphatidate cytidylyltransferase: K8354_01795.
* Phosphatidate <=> 1-Acyl-sn-glycerol 3-phosphate. Phosphatidate + CoA <=> 1-Acyl-sn-glycerol 3-phosphate + Acyl-CoA (R02241, EC 2.3.1.51). Catalysed by 1-acyl-sn-glycerol-3-phosphate acyltransferase: K8354_13910, K8354_18260.
* 1,2-Diacyl-sn-glycerol <=> Phosphatidate. ATP + 1,2-Diacyl-sn-glycerol <=> ADP + Phosphatidate (R02240, EC 2.7.1.107). Catalysed by diacylglycerol kinase (ATP): K8354_03925.
* Links Triacylglycerol and 1,2-Diacyl-sn-glycerol. Triacylglycerol + CoA <=> 1,2-Diacyl-sn-glycerol + Acyl-CoA (R02251, EC 2.3.1.20). Catalysed by wax synthase / diacylglycerol O-acyltransferase: K8354_09355.
* ADP <=> ATP. ATP + NDP <=> ADP + Nucleoside triphosphate (R00331, EC 2.7.4.6). Catalysed by nucleoside-diphosphate kinase: K8354_05410.
* L-Ornithine <=> L-Glutamate 5-semialdehyde. L-Ornithine + 2-Oxoglutarate <=> L-Glutamate 5-semialdehyde + L-Glutamate (R00667, EC 2.6.1.13). Catalysed by ornithine--oxo-acid transaminase: rocD (K8354_05630).
* L-Glutamate 5-semialdehyde <=> L-Glutamyl 5-phosphate. L-Glutamate 5-semialdehyde + Orthophosphate + NADP+ <=> L-Glutamyl 5-phosphate + NADPH + H+ (R03313, EC 1.2.1.41). Catalysed by glutamate-5-semialdehyde dehydrogenase: K8354_07880.
* N-Acetyl-L-glutamate 5-semialdehyde <=> N-Acetyl-L-glutamate 5-phosphate. N-Acetyl-L-glutamate 5-semialdehyde + Orthophosphate + NADP+ <=> N-Acetyl-L-glutamate 5-phosphate + NADPH + H+ (R03443, EC 1.2.1.38). Catalysed by N-acetyl-gamma-glutamyl-phosphate reductase: argC (K8354_08775).
* S-Adenosylmethioninamine + Putrescine <=> Spermidine. S-Adenosylmethioninamine + Putrescine <=> 5'-Methylthioadenosine + Spermidine (R01920, EC 2.5.1.16). Catalysed by spermidine synthase: K8354_00220.
* sn-Glycerol 3-phosphate <=> Glycerone phosphate. sn-Glycerol 3-phosphate + NAD+ <=> Glycerone phosphate + NADH + H+ (R00842, EC 1.1.1.94). Catalysed by glycerol-3-phosphate dehydrogenase (NAD(P)+): K8354_09375, K8354_15690.
* sn-Glycerol 3-phosphate <=> Glycerone phosphate. sn-Glycerol 3-phosphate + NADP+ <=> Glycerone phosphate + NADPH + H+ (R00844, EC 1.1.1.94). Catalysed by glycerol-3-phosphate dehydrogenase (NAD(P)+): K8354_09375, K8354_15690.
* sn-Glycerol 3-phosphate <=> Glycerone phosphate. sn-Glycerol 3-phosphate + FAD <=> Glycerone phosphate + FADH2 (R00848, EC 1.1.5.3). Catalysed by glycerol-3-phosphate dehydrogenase: K8354_15720.
* D-Ribulose 5-phosphate <=> D-Xylulose 5-phosphate (R01529, EC 5.1.3.1). Catalysed by ribulose-phosphate 3-epimerase: rpe (K8354_00755).
* 2-Polyprenyl-6-methoxy-1,4-benzoquinone <=> 2-Polyprenyl-3-methyl-6-methoxy-1,4-benzoquinone. 2-Polyprenyl-6-methoxy-1,4-benzoquinone + S-Adenosyl-L-methionine <=> 2-Polyprenyl-3-methyl-6-methoxy-1,4-benzoquinone + S-Adenosyl-L-homocysteine (R08774). Catalysed by demethylmenaquinone methyltransferase / 2-methoxy-6-polyprenyl-1,4-benzoquinol methylase: ubiE.
* D-Fructose 6-phosphate <=> D-Fructose 1,6-bisphosphate. ATP + D-Fructose 6-phosphate <=> ADP + D-Fructose 1,6-bisphosphate (R00756, EC 2.7.1.11). Catalysed by 6-phosphofructokinase 1: pfkA (K8354_05690); 6-phosphofructokinase 2: K8354_08330.
* D-Fructose 1,6-bisphosphate <=> Glycerone phosphate + D-Glyceraldehyde 3-phosphate (R01068, EC 4.1.2.13). Catalysed by fructose-bisphosphate aldolase, class II: fbaA (K8354_12670).
* D-Glyceraldehyde 3-phosphate <=> Glycerone phosphate (R01015, EC 5.3.1.1). Catalysed by triosephosphate isomerase (TIM): tpiA (K8354_02830).
* D-Glyceraldehyde 3-phosphate <=> 3-Phospho-D-glyceroyl phosphate. D-Glyceraldehyde 3-phosphate + Orthophosphate + NAD+ <=> 3-Phospho-D-glyceroyl phosphate + NADH + H+ (R01061, EC 1.2.1.12). Catalysed by glyceraldehyde 3-phosphate dehydrogenase (phosphorylating): gap (K8354_05695), K8354_08010.
* D-Glyceraldehyde 3-phosphate + D-Fructose 6-phosphate <=> D-Erythrose 4-phosphate + D-Xylulose 5-phosphate. D-Fructose 6-phosphate + D-Glyceraldehyde 3-phosphate <=> D-Erythrose 4-phosphate + D-Xylulose 5-phosphate (R01067, EC 2.2.1.1). Catalysed by transketolase: K8354_05305, K8354_06210.
* D-Glyceraldehyde 3-phosphate + Sedoheptulose 7-phosphate <=> D-Xylulose 5-phosphate + D-Ribose 5-phosphate. Sedoheptulose 7-phosphate + D-Glyceraldehyde 3-phosphate <=> D-Ribose 5-phosphate + D-Xylulose 5-phosphate (R01641, EC 2.2.1.1). Catalysed by transketolase: K8354_05305, K8354_06210.
* D-Ribose 5-phosphate <=> 5-Phospho-alpha-D-ribose 1-diphosphate. ATP + D-Ribose 5-phosphate <=> AMP + 5-Phospho-alpha-D-ribose 1-diphosphate (R01049, EC 2.7.6.1). Catalysed by ribose-phosphate pyrophosphokinase: K8354_14085.
* D-Ribose 5-phosphate <=> D-Ribulose 5-phosphate (R01056, EC 5.3.1.6). Catalysed by ribose 5-phosphate isomerase B: rpiB (K8354_15645).
* D-Glyceraldehyde 3-phosphate + Sedoheptulose 7-phosphate <=> D-Erythrose 4-phosphate + D-Fructose 6-phosphate. Sedoheptulose 7-phosphate + D-Glyceraldehyde 3-phosphate <=> D-Erythrose 4-phosphate + D-Fructose 6-phosphate (R08575, EC 2.2.1.2). Catalysed by transaldolase: fsa (K8354_10645).
* D-Fructose 6-phosphate <=> D-Fructose 1,6-bisphosphate. D-Fructose 1,6-bisphosphate + H2O <=> D-Fructose 6-phosphate + Orthophosphate (R00762, EC 3.1.3.11). Catalysed by fructose-1,6-bisphosphatase I: fbp (K8354_18015).
* 2-Oxoadipate <=> Glutaryl-CoA. 2-Oxoadipate + CoA + NAD+ <=> Glutaryl-CoA + CO2 + NADH + H+ (R01933, EC 1.2.1.-). Catalysed by dihydrolipoyl dehydrogenase: lpdA; 2-oxoglutarate dehydrogenase E2 component (dihydrolipoamide succinyltransferase): K8354_02135, odhB.
* Glutaryl-CoA <=> Crotonoyl-CoA. Glutaryl-CoA + Electron-transferring flavoprotein <=> Crotonoyl-CoA + Reduced electron-transferring flavoprotein + CO2 (R02488, EC 1.3.8.6). Catalysed by glutaryl-CoA dehydrogenase: K8354_18385.
* Indole <=> L-Tryptophan. L-Serine + Indole <=> L-Tryptophan + H2O (R00674, EC 4.2.1.20). Catalysed by tryptophan synthase alpha chain: trpA; tryptophan synthase beta chain: trpB.
* S-Adenosyl-L-methionine <=> S-Adenosylmethioninamine. S-Adenosyl-L-methionine + H+ <=> S-Adenosylmethioninamine + CO2 (R00178, EC 4.1.1.50). Catalysed by S-adenosylmethionine decarboxylase: K8354_00225.
* L-Arginine <=> Agmatine. L-Arginine <=> Agmatine + CO2 (R00566, EC 4.1.1.19). Catalysed by arginine decarboxylase: K8354_06165.
* N1-(3-Aminopropyl)agmatine <=> Spermidine. N1-(3-Aminopropyl)agmatine + H2O <=> Spermidine + Urea (R10347, EC 3.5.3.24). Catalysed by N1-aminopropylagmatine ureohydrolase: speB (K8354_06160).
* Propanoyl-CoA <=> (S)-Methylmalonyl-CoA. ATP + Propanoyl-CoA + HCO3- <=> ADP + Orthophosphate + (S)-Methylmalonyl-CoA (R01859, EC 6.4.1.3). Catalysed by propionyl-CoA carboxylase beta subunit: K8354_04040.
* Prephenate <=> 3-(4-Hydroxyphenyl)pyruvate. Prephenate + NAD+ <=> 3-(4-Hydroxyphenyl)pyruvate + CO2 + NADH + H+ (R01728, EC 1.3.1.12). Catalysed by prephenate dehydrogenase: K8354_00445.
* Isocitrate <=> Oxalosuccinate. Isocitrate + NADP+ <=> Oxalosuccinate + NADPH + H+ (R01899, EC 1.1.1.42). Catalysed by isocitrate dehydrogenase: K8354_03165, K8354_07515.
* Oxalosuccinate <=> 2-Oxoglutarate. Oxalosuccinate <=> 2-Oxoglutarate + CO2 (R00268, EC 1.1.1.42). Catalysed by isocitrate dehydrogenase: K8354_03165, K8354_07515.
* (S)-Malate <=> Fumarate. (S)-Malate <=> Fumarate + H2O (R01082, EC 4.2.1.2). Catalysed by fumarate hydratase, class II: fumC (K8354_08900).
* D-Glucose 1-phosphate <=> alpha-D-Glucose 6-phosphate (R00959, EC 5.4.2.2). Catalysed by phosphoglucomutase: K8354_10675.
* alpha-D-Glucose 6-phosphate <=> beta-D-Glucose 6-phosphate (R02739, EC 5.3.1.9). Catalysed by glucose-6-phosphate isomerase: pgi (K8354_13930).
* D-Glucono-1,5-lactone 6-phosphate <=> 6-Phospho-D-gluconate. D-Glucono-1,5-lactone 6-phosphate + H2O <=> 6-Phospho-D-gluconate (R02035, EC 3.1.1.31). Catalysed by 6-phosphogluconolactonase: K8354_01675.
* alpha-D-Glucose 6-phosphate <=> beta-D-Fructose 6-phosphate (R02740, EC 5.3.1.9). Catalysed by glucose-6-phosphate isomerase: pgi.
* alpha-D-Glucose 6-phosphate <=> D-Fructose 6-phosphate (R13199, EC 5.3.1.9). Catalysed by glucose-6-phosphate isomerase: pgi.
* D-Glucose 1-phosphate <=> D-Glucose 6-phosphate (R08639, EC 5.4.2.2). Catalysed by phosphoglucomutase: K8354_10675.
* D-Glucose 6-phosphate <=> D-Glucose. ATP + D-Glucose <=> ADP + D-Glucose 6-phosphate (R00299, EC 2.7.1.2). Catalysed by glucokinase: K8354_18220.
* D-Glucose 6-phosphate <=> D-Fructose 6-phosphate (R00771, EC 5.3.1.9). Catalysed by glucose-6-phosphate isomerase: pgi.
* Starch <=> Maltose + Dextrin. Starch <=> Dextrin + Maltose (R02112, EC 3.2.1.1, 3.2.1.133). Catalysed by alpha-amylase: K8354_04925; cyclomaltodextrinase / maltogenic alpha-amylase / neopullulanase: K8354_04900.
* Maltodextrin <=> Maltose. Maltodextrin + H2O <=> Maltose (R11262, EC 3.2.1.1, 3.2.1.133). Catalysed by alpha-amylase: K8354_04925; cyclomaltodextrinase / maltogenic alpha-amylase / neopullulanase: K8354_04900.
* Succinate <=> Succinyl-CoA. ATP + Succinate + CoA <=> ADP + Orthophosphate + Succinyl-CoA (R00405, EC 6.2.1.5). Catalysed by succinyl-CoA synthetase alpha subunit: sucD (K8354_07340); succinyl-CoA synthetase beta subunit: sucC (K8354_07280).
* Succinate <=> Fumarate. Quinone + Succinate <=> Hydroquinone + Fumarate (R02164, EC 1.3.5.1). Catalysed by succinate dehydrogenase flavoprotein subunit: K8354_14770, K8354_16570; succinate dehydrogenase iron-sulfur subunit: K8354_14775, K8354_16575; succinate dehydrogenase cytochrome b subunit: K8354_14765, K8354_16565.
* L-Threonine <=> Glycine. L-Threonine <=> Glycine + Acetaldehyde (R00751, EC 4.1.2.48). Catalysed by threonine aldolase: K8354_08870.
* L-Threonine <=> 2-Oxobutanoate. L-Threonine <=> 2-Oxobutanoate + Ammonia (R00996, EC 4.3.1.19). Catalysed by threonine dehydratase: ilvA.
* Links Echinenone and 3'-Hydroxyechinenone. Echinenone + 2 Reduced ferredoxin + H+ + Oxygen <=> 3'-Hydroxyechinenone + 2 Oxidized ferredoxin + H2O (R07561, EC 1.14.15.24). Catalysed by beta-carotene 3-hydroxylase: K8354_06350.
* Links 3'-Hydroxyechinenone and Adonixanthin. 3'-Hydroxyechinenone + 2 Reduced ferredoxin + H+ + Oxygen <=> Adonixanthin + 2 Oxidized ferredoxin + H2O (R07569, EC 1.14.15.24). Catalysed by beta-carotene 3-hydroxylase: K8354_06350.
* Echinenone <=> 3-Hydroxyechinenone. Echinenone + 2 Reduced ferredoxin + H+ + Oxygen <=> 3-Hydroxyechinenone + 2 Oxidized ferredoxin + H2O (R07562, EC 1.14.15.24). Catalysed by beta-carotene 3-hydroxylase: K8354_06350.
* 3-Hydroxyechinenone <=> Adonixanthin. 3-Hydroxyechinenone + 2 Reduced ferredoxin + H+ + Oxygen <=> Adonixanthin + 2 Oxidized ferredoxin + H2O (R07570, EC 1.14.15.24). Catalysed by beta-carotene 3-hydroxylase: K8354_06350.
* Penicillin <=> 6-Aminopenicillanate. Penicillin + H2O <=> Carboxylate + 6-Aminopenicillanate (R02170, EC 3.5.1.11). Catalysed by penicillin G amidase: K8354_11275, K8354_16315.
* Fe-coproporphyrin III <=> Coproporphyrin III. Fe-coproporphyrin III + 2 H+ <=> Coproporphyrin III + Fe2+ (R11329, EC 4.99.1.9). Catalysed by protoporphyrin/coproporphyrin ferrochelatase: hemH.
* Aminofructose 6-phosphate <=> Iminoerythrose 4-phosphate. Aminofructose 6-phosphate + D-Ribose 5-phosphate <=> Iminoerythrose 4-phosphate + Sedoheptulose 7-phosphate (R06590, EC 2.2.1.1). Catalysed by transketolase: K8354_05305, K8354_06210.
* AMP <=> ADP. ATP + AMP <=> 2 ADP (R00127, EC 2.7.4.3). Catalysed by adenylate kinase: K8354_12095.
* IMP <=> 1-(5'-Phosphoribosyl)-5-formamido-4-imidazolecarboxamide. IMP + H2O <=> 1-(5'-Phosphoribosyl)-5-formamido-4-imidazolecarboxamide (R01127, EC 3.5.4.10). Catalysed by phosphoribosylaminoimidazolecarboxamide formyltransferase / IMP cyclohydrolase: purH (K8354_11595).
* IMP <=> Xanthosine 5'-phosphate. IMP + NAD+ + H2O <=> Xanthosine 5'-phosphate + NADH + H+ (R01130, EC 1.1.1.205). Catalysed by IMP dehydrogenase: guaB (K8354_05205).
* Xanthosine 5'-phosphate <=> Xanthosine. Xanthosine 5'-phosphate + H2O <=> Xanthosine + Orthophosphate (R02719, EC 3.1.3.5). Catalysed by 5'/3'-nucleotidase: surE (K8354_02420).
* Xanthosine <=> Xanthine. Xanthosine + Orthophosphate <=> Xanthine + alpha-D-Ribose 1-phosphate (R02297, EC 2.4.2.1). Catalysed by purine-nucleoside phosphorylase: K8354_11855; purine-nucleoside phosphorylase: deoD (K8354_05795).
* L-Asparagine <=> L-Aspartate. L-Asparagine + H2O <=> L-Aspartate + Ammonia (R00485, EC 3.5.1.1). Catalysed by L-asparaginase: K8354_00175; L-asparaginase / beta-aspartyl-peptidase: K8354_17695.
* Sulfate <=> Adenylyl sulfate. ATP + Sulfate <=> Diphosphate + Adenylyl sulfate (R00529, EC 2.7.7.4). Catalysed by sulfate adenylyltransferase subunit 1: K8354_09845; sulfate adenylyltransferase subunit 2: cysD (K8354_09850).
* L-Asparagine <=> L-Aspartate. ATP + L-Aspartate + L-Glutamine + H2O <=> AMP + Diphosphate + L-Asparagine + L-Glutamate (R00578, EC 6.3.5.4). Catalysed by asparagine synthase (glutamine-hydrolysing): K8354_01170.
* N-Acetylornithine <=> L-Ornithine. N-Acetylornithine + H2O <=> Acetate + L-Ornithine (R00669, EC 3.5.1.16). Catalysed by acetylornithine deacetylase: K8354_08805.
* 5-Phosphoribosylamine <=> 5-Phospho-alpha-D-ribose 1-diphosphate. 5-Phosphoribosylamine + Diphosphate + L-Glutamate <=> L-Glutamine + 5-Phospho-alpha-D-ribose 1-diphosphate + H2O (R01072, EC 2.4.2.14). Catalysed by amidophosphoribosyltransferase: K8354_18005.
* L-Leucine <=> 4-Methyl-2-oxopentanoate. L-Leucine + 2-Oxoglutarate <=> 4-Methyl-2-oxopentanoate + L-Glutamate (R01090, EC 2.6.1.42). Catalysed by branched-chain amino acid aminotransferase: K8354_04700, K8354_12275.
* Butanoyl-CoA <=> Crotonoyl-CoA. Butanoyl-CoA + NAD+ <=> Crotonoyl-CoA + NADH + H+ (R01171, EC 1.3.1.44). Catalysed by enoyl-[acyl-carrier protein] reductase / trans-2-enoyl-CoA reductase (NAD+): K8354_08925.
* Butanoyl-CoA <=> Crotonoyl-CoA. Butanoyl-CoA + FAD <=> FADH2 + Crotonoyl-CoA (R01175, EC 1.3.8.7). Catalysed by acyl-CoA dehydrogenase: K8354_13440.
* alpha-D-Glucose <=> beta-D-Glucose (R01602, EC 5.1.3.3). Catalysed by aldose 1-epimerase: K8354_00420.
* beta-D-Glucose <=> beta-D-Glucose 6-phosphate. ATP + beta-D-Glucose <=> ADP + beta-D-Glucose 6-phosphate (R01600, EC 2.7.1.2). Catalysed by glucokinase: K8354_18220.
* beta-D-Glucose <=> beta-D-Glucose 6-phosphate. Polyphosphate + beta-D-Glucose <=> Polyphosphate + beta-D-Glucose 6-phosphate (R02187, EC 2.7.1.63). Catalysed by polyphosphate glucokinase: K8354_05265.
* Apo-[acyl-carrier protein] <=> Acyl-carrier protein. CoA + Apo-[acyl-carrier protein] <=> Adenosine 3',5'-bisphosphate + Acyl-carrier protein (R01625, EC 2.7.8.7). Catalysed by holo-[acyl-carrier protein] synthase: acpS (K8354_09540).
* alpha-D-Glucose <=> alpha-D-Glucose 6-phosphate. ATP + alpha-D-Glucose <=> ADP + alpha-D-Glucose 6-phosphate (R01786, EC 2.7.1.2). Catalysed by glucokinase: K8354_18220.
* alpha-D-Glucose <=> alpha-D-Glucose 6-phosphate. Polyphosphate + alpha-D-Glucose <=> Polyphosphate + alpha-D-Glucose 6-phosphate (R02189, EC 2.7.1.63). Catalysed by polyphosphate glucokinase: K8354_05265.
* N-Acetylornithine <=> N-Acetyl-L-glutamate 5-semialdehyde. N-Acetylornithine + 2-Oxoglutarate <=> N-Acetyl-L-glutamate 5-semialdehyde + L-Glutamate (R02283, EC 2.6.1.11). Catalysed by acetylornithine/N-succinyldiaminopimelate aminotransferase: K8354_05235, K8354_08785.
* Prunasin <=> Mandelonitrile. Prunasin + H2O <=> Mandelonitrile + D-Glucose (R02558, EC 3.2.1.21). Catalysed by beta-glucosidase: K8354_04985, K8354_12995.
* Long-chain alcohol <=> Wax ester. Long-chain acyl-CoA + Long-chain alcohol <=> CoA + Wax ester (R13459, EC 2.3.1.75). Catalysed by wax synthase / diacylglycerol O-acyltransferase: K8354_09355.
* Prunasin <=> Amygdalin. Prunasin + D-Glucose <=> Amygdalin + H2O (R02985, EC 3.2.1.21). Catalysed by beta-glucosidase: K8354_04985, K8354_12995.
* (S)-3-Hydroxybutanoyl-CoA <=> Crotonoyl-CoA. (S)-3-Hydroxybutanoyl-CoA <=> Crotonoyl-CoA + H2O (R03026, EC 4.2.1.150). Catalysed by short-chain-enoyl-CoA hydratase: K8354_13875.
* (S)-2-Methylbutanoyl-CoA <=> 2-Methylbut-2-enoyl-CoA. (S)-2-Methylbutanoyl-CoA + Acceptor <=> 2-Methylbut-2-enoyl-CoA + Reduced acceptor (R03172, EC 1.3.8.7). Catalysed by acyl-CoA dehydrogenase: K8354_13440.
* 5-Phosphoribosylamine <=> 5'-Phosphoribosylglycinamide. ATP + 5-Phosphoribosylamine + Glycine <=> ADP + Orthophosphate + 5'-Phosphoribosylglycinamide (R04144, EC 6.3.4.13). Catalysed by phosphoribosylamine---glycine ligase: purD (K8354_18460).
* 5'-Phosphoribosylglycinamide <=> 5'-Phosphoribosyl-N-formylglycinamide. 10-Formyltetrahydrofolate + 5'-Phosphoribosylglycinamide <=> Tetrahydrofolate + 5'-Phosphoribosyl-N-formylglycinamide (R04325, EC 2.1.2.2). Catalysed by phosphoribosylglycinamide formyltransferase 1: K8354_16685.
* 5'-Phosphoribosyl-N-formylglycinamide <=> 2-(Formamido)-N1-(5'-phosphoribosyl)acetamidine. ATP + 5'-Phosphoribosyl-N-formylglycinamide + L-Glutamine + H2O <=> ADP + Orthophosphate + 2-(Formamido)-N1-(5'-phosphoribosyl)acetamidine + L-Glutamate (R04463, EC 6.3.5.3). Catalysed by phosphoribosylformylglycinamidine synthase: purL (K8354_05105).
* 2-(Formamido)-N1-(5'-phosphoribosyl)acetamidine <=> Aminoimidazole ribotide. ATP + 2-(Formamido)-N1-(5'-phosphoribosyl)acetamidine <=> ADP + Orthophosphate + Aminoimidazole ribotide (R04208, EC 6.3.3.1). Catalysed by phosphoribosylformylglycinamidine cyclo-ligase: K8354_02190.
* Aminoimidazole ribotide <=> 5-Carboxyamino-1-(5-phospho-D-ribosyl)imidazole. ATP + Aminoimidazole ribotide + HCO3- <=> ADP + Orthophosphate + 5-Carboxyamino-1-(5-phospho-D-ribosyl)imidazole (R07404, EC 6.3.4.18). Catalysed by 5-(carboxyamino)imidazole ribonucleotide synthase: K8354_13730.
* 5-Carboxyamino-1-(5-phospho-D-ribosyl)imidazole <=> 1-(5-Phospho-D-ribosyl)-5-amino-4-imidazolecarboxylate (R07405, EC 5.4.99.18). Catalysed by 5-(carboxyamino)imidazole ribonucleotide mutase: purE (K8354_13735).
* 1-(5-Phospho-D-ribosyl)-5-amino-4-imidazolecarboxylate <=> 1-(5'-Phosphoribosyl)-5-amino-4-(N-succinocarboxamide)-imidazole. ATP + 1-(5-Phospho-D-ribosyl)-5-amino-4-imidazolecarboxylate + L-Aspartate <=> ADP + Orthophosphate + 1-(5'-Phosphoribosyl)-5-amino-4-(N-succinocarboxamide)-imidazole (R04591, EC 6.3.2.6). Catalysed by phosphoribosylaminoimidazole-succinocarboxamide synthase: K8354_08930.
* 1-(5'-Phosphoribosyl)-5-amino-4-(N-succinocarboxamide)-imidazole <=> 1-(5'-Phosphoribosyl)-5-amino-4-imidazolecarboxamide. 1-(5'-Phosphoribosyl)-5-amino-4-(N-succinocarboxamide)-imidazole <=> Fumarate + 1-(5'-Phosphoribosyl)-5-amino-4-imidazolecarboxamide (R04559, EC 4.3.2.2). Catalysed by adenylosuccinate lyase: purB (K8354_07090).
* 1-(5'-Phosphoribosyl)-5-amino-4-imidazolecarboxamide <=> 1-(5'-Phosphoribosyl)-5-formamido-4-imidazolecarboxamide. 10-Formyltetrahydrofolate + 1-(5'-Phosphoribosyl)-5-amino-4-imidazolecarboxamide <=> Tetrahydrofolate + 1-(5'-Phosphoribosyl)-5-formamido-4-imidazolecarboxamide (R04560, EC 2.1.2.3). Catalysed by phosphoribosylaminoimidazolecarboxamide formyltransferase / IMP cyclohydrolase: purH.
* 2-Octaprenyl-6-methoxy-1,4-benzoquinone <=> 2-Octaprenyl-3-methyl-6-methoxy-1,4-benzoquinone. 2-Octaprenyl-6-methoxy-1,4-benzoquinone + S-Adenosyl-L-methionine <=> 2-Octaprenyl-3-methyl-6-methoxy-1,4-benzoquinone + S-Adenosyl-L-homocysteine (R04990). Catalysed by demethylmenaquinone methyltransferase / 2-methoxy-6-polyprenyl-1,4-benzoquinol methylase: ubiE.
* D-Fructose <=> D-Fructose 6-phosphate. ATP + D-Fructose <=> ADP + D-Fructose 6-phosphate (R00760, EC 2.7.1.4). Catalysed by fructokinase: K8354_01850, K8354_10260.
* Sucrose <=> D-Fructose. Sucrose + H2O <=> D-Fructose + D-Glucose (R00801, EC 3.2.1.20). Catalysed by alpha-glucosidase: K8354_02260.
* (S)-3-Methyl-2-oxopentanoic acid + Enzyme N6-(lipoyl)lysine <=> [Dihydrolipoyllysine-residue (2-methylpropanoyl)transferase] S-(2-methylbutanoyl)dihydrolipoyllysine + CO2 (R04225, EC 1.2.4.4). Catalysed by 2-oxoisovalerate dehydrogenase E1 component: K8354_05910.
* Prephytoene diphosphate <=> all-trans-Phytoene + Diphosphate (R07270, EC 2.5.1.32). Catalysed by 15-cis-phytoene synthase: K8354_08845.
* Enzyme N6-(dihydrolipoyl)lysine + NAD+ <=> Enzyme N6-(lipoyl)lysine + NADH + H+ (R07618, EC 1.8.1.4). Catalysed by dihydrolipoyl dehydrogenase: lpdA.

This pathway is Biosynthesis of secondary metabolites - Polaribacter litorisediminis.
KEGG pathway plit01110

[Modules complete in this genome]
* Lysine biosynthesis, DAP aminotransferase pathway, aspartate => lysine (M00527)
* Valine/isoleucine biosynthesis, pyruvate => valine / 2-oxobutanoate => isoleucine (M00019)
* Tryptophan biosynthesis, chorismate => tryptophan (M00023)
* C10-C20 isoprenoid biosynthesis, bacteria (M00364)
* Histidine biosynthesis, PRPP => histidine (M00026)
* Glyoxylate cycle (M00012)
* Threonine biosynthesis, aspartate => homoserine => threonine (M00018)
* Heme biosynthesis, plants and bacteria, glutamate => heme (M00121)
* Lycopene biosynthesis, geranylgeranyl-PP => lycopene (M00097)
* Leucine biosynthesis, 2-oxoisovalerate => 2-oxoisocaproate (M00432)
* dTDP-L-Rha biosynthesis, Glc-1P => dTDP-L-Rha (M00793)
* Zeaxanthin biosynthesis, lycopene => beta-carotene => zeaxanthin (M01045)

[Related pathways]
* Glycolysis / Gluconeogenesis; Citrate cycle (TCA cycle); Pentose phosphate pathway; Ascorbate and aldarate metabolism; Mycolic acid biosynthesis; Ubiquinone and other terpenoid-quinone biosynthesis; Arginine biosynthesis; Purine metabolism; Alanine, aspartate and glutamate metabolism; Glycine, serine and threonine metabolism; Monobactam biosynthesis; Cysteine and methionine metabolism; Valine, leucine and isoleucine degradation; Valine, leucine and isoleucine biosynthesis; Lysine biosynthesis; Carbapenem biosynthesis; Histidine metabolism; Tryptophan metabolism; Phenylalanine, tyrosine and tryptophan biosynthesis; Novobiocin biosynthesis; Cyanoamino acid metabolism; Starch and sucrose metabolism; Streptomycin biosynthesis; Polyketide sugar unit biosynthesis; Acarbose and validamycin biosynthesis; Glycerophospholipid metabolism; alpha-Linolenic acid metabolism; Glyoxylate and dicarboxylate metabolism; Butanoate metabolism; Riboflavin metabolism; Pantothenate and CoA biosynthesis; Porphyrin metabolism; Terpenoid backbone biosynthesis; Carotenoid biosynthesis; Biosynthesis of various plant secondary metabolites
